One subsystem of GCA_000011065.1 (dienerlab/2026_strain_course), a genome-scale metabolic model of an organism or community that the file does not name: 6 reactions and 6 genes.

1. 1-Deoxy-D-xylulose-5-phosphate pyruvate-lyase (carboxylating), EC 2.2.1.7
   Pyruvate + H+ + Glyceraldehyde3-phosphate → CO2 + 1-deoxy-D-xylulose5-phosphate  (cytosol)
   Genes: AE015928_1_1440 or AE015928_1_4204
   KEGG R05636; MetaNetX MNXR97831

2. thiazole synthase, EC 2.8.1.10
   1-deoxy-D-xylulose5-phosphate + C-terminal Gly-NH-CH(2)-C(O)SH residue + Iminoglycine → 2 H2O + C-terminal Gly-Gly residue + (2R,5Z)-4-methyl-5-[2-(phosphonatooxy)ethylidene]-2,5-dihydro-1,3-thiazole-2-carboxylate  (cytosol)
   Genes: AE015928_1_667

3. ATP:[ThiS] adenylyltransferase, EC 2.7.7.73
   ATP + C-terminal Gly-Gly residue → PPi + Adenylated-ThiS-Proteins  (cytosol)
   Genes: AE015928_1_664

4. RXN-9788, EC 2.8.1.7
   2 Reducedferredoxin + a ThiI persulfide + Adenylated-ThiS-Proteins → AMP + 2 Oxidizedferredoxin + a [ThiI sulfur-carrier protein]-L-cysteine + C-terminal Gly-NH-CH(2)-C(O)SH residue  (cytosol)
   Genes: AE015928_1_3495

5. RXN-9787, EC 2.8.1.7
   L-Cysteine + a [ThiI sulfur-carrier protein]-L-cysteine → L-Alanine + a ThiI persulfide  (cytosol)
   Genes: AE015928_1_3495

6. 2-iminoacetate synthase, EC 4.1.99.19
   NADPH + S-Adenosyl-L-methionine + L-Tyrosine → H+ + NADP + L-Methionine + 5'-Deoxyadenosine + Iminoglycine + p-Cresol  (cytosol)
   Genes: AE015928_1_665

Subsystem: thiazole component of thiamine diphosphate biosynthesis I